Lactobacillus rhamnosus 51B (Tjmoutinho/Lactobacillus): Anthocyanin biosynthesis
Organism: Lacticaseibacillus rhamnosus
6 reactions and 1 gene.
The model file names no subsystems; reactions are grouped by the subsystem or pathway that their identifiers have in BiGG, VMH, KEGG or MetaCyc, so a group may be only a fragment of its pathway.

1. hydroxycinnamoyl-CoA:anthocyanidin 3,5-diglucoside 5-O-glucoside-6'''-O-hydroxycinnamoyltransferase (rxn07670_c), EC 2.3.1.153
   4-Coumaroyl-CoA + Pelargonin <-> CoA + Pelargonidin 3-O-beta-D-glucoside 5-O-(6-coumaroyl-beta-D-glucoside)  (cytosol)
   Genes: 1408180_._3_._peg_._1544

2. hydroxycinnamoyl-CoA:anthocyanidin 3,5-diglucoside 5-O-glucoside-6'''-O-hydroxycinnamoyltransferase (rxn07721_c), EC 2.3.1.153
   Caffeoyl-CoA + Cyanin <-> CoA + Cyanidin 3-glucoside 5-caffeoylglucoside  (cytosol)
   Genes: 1408180_._3_._peg_._1544

3. hydroxycinnamoyl-CoA:anthocyanidin 3,5-diglucoside 5-O-glucoside-6'''-O-hydroxycinnamoyltransferase (rxn07734_c), EC 2.3.1.153
   Caffeoyl-CoA + Delphin <-> CoA + Delphinidin 3-glucoside 5-caffoyl-glucoside  (cytosol)
   Genes: 1408180_._3_._peg_._1544

4. hydroxycinnamoyl-CoA:anthocyanidin 3,5-diglucoside 5-O-glucoside-6'''-O-hydroxycinnamoyltransferase (rxn07673_c), EC 2.3.1.153
   4-Coumaroyl-CoA + Delphin <-> CoA + Delphinidin 3-O-beta-D-glucoside 5-O-(6-coumaroyl-beta-D-glucoside)  (cytosol)
   Genes: 1408180_._3_._peg_._1544

5. hydroxycinnamoyl-CoA:anthocyanidin 3,5-diglucoside 5-O-glucoside-6'''-O-hydroxycinnamoyltransferase (rxn07720_c), EC 2.3.1.153
   Caffeoyl-CoA + Pelargonin <-> CoA + Pelargonidin 3-glucoside 5-caffeoylglucoside  (cytosol)
   Genes: 1408180_._3_._peg_._1544

6. hydroxycinnamoyl-CoA:anthocyanidin 3,5-diglucoside 5-O-glucoside-6'''-O-hydroxycinnamoyltransferase (rxn07672_c), EC 2.3.1.153
   4-Coumaroyl-CoA + Cyanin <-> CoA + Cyanidin 3-O-beta-D-glucoside 5-O-(6-coumaroyl-beta-D-glucoside)  (cytosol)
   Genes: 1408180_._3_._peg_._1544